Reactions with no subsystem in Vibrio cholerae serotype O1 (strain ATCC 39541 / Ogawa 395 / O395) (part 1 of 5)
Subsystem of Path2Models BMID000000141878, a genome-scale metabolic model of Vibrio cholerae serotype O1 (strain ATCC 39541 / Ogawa 395 / O395). It holds 746 reactions and 532 genes.

1. R07462, EC 2.7.7.73
   C15814 ⇌ C15815  (intracellular)
   Genes: VC0395_A2450
   KEGG R07462

2. R07465
   2-iminoacetate + C15815 + L-tyrosine zwitterion ⇌ 4-methyl-5-(2-phosphonatooxyethyl)thiazole(2-)  (intracellular)
   Genes: VC0395_A2449
   KEGG R07465

3. R07464
   4-methyl-5-(2-phosphonatooxyethyl)thiazole(2-) ⇌ C15815 + 1-deoxy-D-xylulose 5-phosphate(2-) + L-tyrosine zwitterion  (intracellular)
   Genes: VC0395_A2449 or VC0395_A2448
   KEGG R07464

4. MNXR24802_i, EC 2.8.1.10
   2-iminoacetate + 1-deoxy-D-xylulose 5-phosphate(2-) + a thiocarboxy-adenylated-[ThiS-Protein] ⇌ a ThiS sulfur-carrier protein + 2 H2O + (R,Z)- 2-(2-carboxy-4-methylthiazol-5(2H)-ylidene)ethyl phosphate  (intracellular)
   Genes: MetaCyc_GI4W_2493_MONOMER

5. MNXR62641_i, EC 2.5.1.3
   2 H(+) + 2-Methyl-4-amino-5-hydroxymethylpyrimidine diphosphate + (R,Z)- 2-(2-carboxy-4-methylthiazol-5(2H)-ylidene)ethyl phosphate ⇌ diphosphate(3-) + CO(2) + thiamine(1+) monophosphate(2-)  (intracellular)
   Genes: MetaCyc_GI4W_2495_MONOMER

6. pyruvate:NAD+ 2-oxidoreductase (CoA-acetylating), EC 1.2.1.-, 1.2.1.51, 1.2.4.1, 1.8.1.4, 2.3.1.12
   CoA + pyruvate + NAD(+) ⇌ NADH(2-) + CO(2) + acetyl-CoA(4-)  (intracellular)
   Genes: VC0395_A1457 or VC0395_A1988 or VC0395_A1989 or VC0395_A1990 or VC0395_A2215 or MetaCyc_GI4W_2058_MONOMER
   KEGG R00209

7. Acetyl-CoA:carbon-dioxide ligase (ADP-forming), EC 6.4.1.2
   acetyl-CoA(4-) + Carboxybiotin-carboxyl-carrier protein ⇌ malonyl-CoA(5-) + Holo-[carboxylase]  (intracellular)
   Genes: VC0395_A0521 or VC0395_A1835 or VC0395_A2688 or VC0395_A2689
   KEGG R04386

8. biotin-carboxyl-carrier-protein:carbon-dioxide ligase (ADP-forming), EC 6.3.4.14
   ATP + bicarbonate + Holo-[carboxylase] ⇌ Carboxybiotin-carboxyl-carrier protein + ADP + phosphate  (intracellular)
   Genes: VC0395_A2688 or VC0395_A0521 or VC0395_A1835 or VC0395_A2689
   KEGG R04385

9. MNXR61995_i, EC 2.3.1.16
   CoA + 3-oxo-fatty acyl-CoA(4-) ⇌ acetyl-CoA(4-) + a 2,3,4-saturated fatty acyl CoA  (intracellular)
   Genes: MetaCyc_GI4W_658_MONOMER or MetaCyc_GI4W_2570_MONOMER

10. MNXR61858_i, EC 6.2.1.3
   diphosphate(3-) + AMP + a 2,3,4-saturated fatty acyl CoA ⇌ CoA + ATP + a 2,3,4-saturated fatty acid  (intracellular)
   Genes: MetaCyc_GI4W_3000_MONOMER or MetaCyc_GI4W_1988_MONOMER or MetaCyc_GI4W_2128_MONOMER or MetaCyc_GI4W_1655_MONOMER

11. MNXR64197_i, EC 3.1.2.2
   H2O + a 2,3,4-saturated fatty acyl CoA ⇌ H(+) + CoA + a 2,3,4-saturated fatty acid  (intracellular)
   Genes: MetaCyc_GI4W_675_MONOMER

12. MNXR61857_i, EC 1.3.8.-
   an oxidized electron-transfer flavoprotein + a 2,3,4-saturated fatty acyl CoA ⇌ a reduced electron-transfer flavoprotein + a trans-2-enoyl-CoA  (intracellular)
   Genes: MetaCyc_GI4W_1428_MONOMER or MetaCyc_GI4W_1891_MONOMER

13. MNXR62459_i, EC 1.3.8.7
   an oxidized electron-transfer flavoprotein + a medium-chain 2,3,4-saturated fatty acyl CoA ⇌ a reduced electron-transfer flavoprotein + a medium-chain trans-2,3-dehydroacyl-CoA  (intracellular)
   Genes: MetaCyc_GI4W_1428_MONOMER or MetaCyc_GI4W_1891_MONOMER

14. MNXR36760_i, EC 1.3.8.5
   an oxidized electron-transfer flavoprotein + 2-methylbutanoyl-CoA ⇌ a reduced electron-transfer flavoprotein + 2-methylbut-2-enoyl-CoA  (intracellular)

15. MNXR20180_i, EC 1.3.8.1
   crotonoyl-CoA(4-) + a reduced electron-transfer flavoprotein ⇌ an oxidized electron-transfer flavoprotein + butanoyl-CoA  (intracellular)

16. MNXR62627_i, EC 2.3.1.16
   CoA + 3-oxohexanoyl-CoA ⇌ acetyl-CoA(4-) + butanoyl-CoA  (intracellular)
   Genes: MetaCyc_GI4W_658_MONOMER or MetaCyc_GI4W_2570_MONOMER

17. MNXR61984_i, EC 2.3.3.10
   H2O + acetyl-CoA(4-) + acetoacetyl-CoA ⇌ H(+) + CoA + (3S)-3-hydroxy-3-methylglutaryl-CoA(5-)  (intracellular)

18. MNXR61851_i, EC 2.3.1.9
   CoA + acetoacetyl-CoA ⇌ 2 acetyl-CoA(4-)  (intracellular)
   Genes: MetaCyc_GI4W_3493_MONOMER

19. MNXR62625_i, EC 2.3.1.9
   CoA + β-ketovaleryl-CoA ⇌ acetyl-CoA(4-) + propanoyl-CoA  (intracellular)
   Genes: MetaCyc_GI4W_3493_MONOMER

20. MNXR61478_i, EC 2.3.3.5
   H2O + oxaloacetate + propanoyl-CoA ⇌ H(+) + CoA + (2S,3S)-2-methylcitrate(3-)  (intracellular)
   Genes: MetaCyc_GI4W_1043_MONOMER

21. MNXR62028_i, EC 2.3.1.9
   CoA + 2-methylacetoacetyl-CoA(4-) ⇌ acetyl-CoA(4-) + propanoyl-CoA  (intracellular)
   Genes: MetaCyc_GI4W_3493_MONOMER

22. MNXR62679_i, EC 2.3.1.-
   androstenedione + propanoyl-CoA ⇌ 3-oxo-23,24-bisnorchol-4-en-17-ol-22-oyl-CoA  (intracellular)

23. MNXR22339_i, EC 4.2.1.-
   3-oxo-23,24-bisnorchol-4,17(20)-dien-22-oyl-CoA + H2O ⇌ 3-oxo-23,24-bisnorchol-4-en-17-ol-22-oyl-CoA  (intracellular)

24. MNXR62675_i, EC 1.2.1.-
   H(+) + NADH(2-) + propanoyl-CoA ⇌ CoA + NAD(+) + propanal  (intracellular)

25. 2-Propyn-1-al:NAD+ oxidoreductase, EC 1.2.1.3
   H2O + prop-2-ynal + NAD(+) ⇌ 2 H(+) + NADH(2-) + propynoate  (intracellular)
   Genes: VC0395_A0344 or VC0395_A1414
   KEGG R02940

26. 2-Oxoglutarate dehydrogenase complex, EC 1.2.1.52, 1.2.4.2, 1.8.1.4, 2.3.1.61
   CoA + 2-oxoglutarate + NAD(+) ⇌ NADH(2-) + CO(2) + succinyl-CoA(5-)  (intracellular)
   Genes: VC0395_A1672 or VC0395_A1673 or VC0395_A1988 or VC0395_A2215
   KEGG R08549

27. 2-oxoglutarate:[dihydrolipoyllysine-residue succinyltransferase]-lipoyllysine 2-oxidoreductase (decarboxylating, acceptor-succinylating), EC 1.2.4.2
   2 H(+) + 2-oxoglutarate + Enzyme N6-(lipoyl)lysine ⇌ CO(2) + [Dihydrolipoyllysine-residue succinyltransferase] S-succinyldihydrolipoyllysine  (intracellular)
   Genes: VC0395_A1672 or VC0395_A1673 or VC0395_A1988 or VC0395_A2215
   KEGG R01700

28. R09094
   H(+) + formate ⇌ CO(2) + H2  (intracellular)
   Genes: VC0395_A1118 or VC0395_A1119 or VC0395_A1120 or MetaCyc_GI4W_1210_MONOMER
   KEGG R09094

29. RXN-13158.c, EC 1.1.1.85
   NAD(+) + (2R,3S)-3-isopropylmalate(2-) ⇌ NADH(2-) + CO(2) + 4-methyl-2-oxopentanoate  (intracellular)
   Genes: VC0395_A2066 or MetaCyc_GI4W_2134_MONOMER
   KEGG R10052

30. MNXR63289_i
   H(+) + 2-acetyllactate + an oxidized electron acceptor ⇌ CO(2) + butane-2,3-dione + AH2  (intracellular)

31. succinate:acceptor oxidoreductase, EC 1.3.99.1
   AH2 + fumarate(2-) ⇌ succinate(2-) + an oxidized electron acceptor  (intracellular)
   Genes: VC0395_A1674 or VC0395_A1675 or VC0395_A1676 or VC0395_A1677 or VC0395_A2230 or VC0395_A2231 or VC0395_A2232 or VC0395_A2233 or MetaCyc_GI4W_2292_MONOMER or MetaCyc_GI4W_2293_MONOMER or MetaCyc_GI4W_1757_MONOMER or MetaCyc_GI4W_1758_MONOMER or MetaCyc_GI4W_2290_MONOMER or MetaCyc_GI4W_2291_MONOMER
   KEGG R00412

32. MNXR62673_i, EC 1.3.99.-
   3-oxochol-4-en-24-oyl-CoA + an oxidized electron acceptor ⇌ 3-oxochol-4,22-dien-24-oyl-CoA + AH2  (intracellular)

33. MNXR22323_i, EC 4.2.1.-
   3-oxochol-4,22-dien-24-oyl-CoA + H2O ⇌ 22-hydroxy-3-oxochol-4-en-24-oyl-CoA  (intracellular)

34. MNXR22324_i, EC 1.1.1.35
   H(+) + NADH(2-) + 3,22-dioxochol-4-en-24-oyl-CoA ⇌ NAD(+) + 22-hydroxy-3-oxochol-4-en-24-oyl-CoA  (intracellular)

35. L-Histidinol:NAD+ oxidoreductase, EC 1.1.1.23
   3 H(+) + 2 NADH(2-) + L-histidine zwitterion ⇌ L-histidinol(1+) + H2O + 2 NAD(+)  (intracellular)
   Genes: VC0395_A0703 or MetaCyc_GI4W_797_MONOMER
   KEGG R01158

36. MNXR37190_i, EC 1.1.1.17
   H(+) + NADH(2-) + beta-D-fructofuranose 6-phosphate(2-) ⇌ NAD(+) + D-mannitol 1-phosphate  (intracellular)
   Genes: MetaCyc_GI4W_3060_MONOMER

37. MNXR20704_i, EC 1.2.1.3
   H2O + octanal + NAD(+) ⇌ 2 H(+) + NADH(2-) + octanoate  (intracellular)
   Genes: MetaCyc_GI4W_444_MONOMER or MetaCyc_GI4W_1501_MONOMER or MetaCyc_GI4W_3040_MONOMER

38. MNXR22348_i
   NADH(2-) + H2O ⇌ (6S)-6beta-hydroxy-1,4,5,6-tetrahydronicotinamide adenine dinucleotide  (intracellular)

39. MNXR22349_i
   NADH(2-) + H2O ⇌ (6R)-6beta-hydroxy-1,4,5,6-tetrahydronicotinamide adenine dinucleotide  (intracellular)

40. MNXR64215_i, EC 1.1.1.-
   H2O + 2 NAD(+) + UDP-N-acetyl-alpha-D-mannosamine ⇌ 3 H(+) + 2 NADH(2-) + UDP-N-acetyl-beta-D-mannosaminouronate  (intracellular)
   Genes: MetaCyc_GI4W_537_MONOMER

41. MNXR56888_i, EC 2.4.1.180
   H(+) + UDP + beta-D-ManNAcA-(1->4)-alpha-D-GlcNAc-1-diphospho-ditrans,octacis-undecaprenol ⇌ N-acetyl-D-glucosaminyldiphospho-ditrans,octacis-undecaprenol + UDP-N-acetyl-beta-D-mannosaminouronate  (intracellular)
   Genes: MetaCyc_GI4W_547_MONOMER

42. UDP-N-acetyl-D-mannosamine:N-acetyl-beta-D-glucosaminyldiphosphoundecaprenol beta-1,4-N-acetylmannosaminyltransferase, EC 2.4.1.187
   H(+) + UDP + N-acetyl-beta-D-mannosaminyl-(1->4)-N-acetyl-D-glucosaminyl undecaprenyl diphosphate ⇌ N-acetyl-D-glucosaminyldiphospho-ditrans,octacis-undecaprenol + UDP-N-acetyl-alpha-D-mannosamine  (intracellular)
   Genes: MetaCyc_GI4W_547_MONOMER
   KEGG R05566, R06129

43. UDP-N-acetyl-D-glucosamine:undecaprenyl-phosphate N-acetyl-D-glucosamine phosphotransferase, EC 2.7.8.33
   UDP-N-acetyl-alpha-D-glucosamine(2-) + ditrans,octacis-undecaprenyl phosphate ⇌ N-acetyl-D-glucosaminyldiphospho-ditrans,octacis-undecaprenol + UMP(2-)  (intracellular)
   KEGG R08856

44. MNXR36198_i, EC 2.7.8.13
   UDP-N-acetylmuramoyl-L-alanyl-gamma-D-glutamyl-L-lysyl-D-alanyl-D-alanine(3-) + ditrans,octacis-undecaprenyl phosphate ⇌ undecaprenyldiphosphonato-N-acetylmuramoyl-L-alanyl-D-gamma-glutamyl-L-lysyl-D-alanyl-D-alanine + UMP(2-)  (intracellular)
   Genes: MetaCyc_GI4W_2050_MONOMER

45. MNXR37391_i, EC 2.7.8.13
   ditrans,octacis-undecaprenyl phosphate + UDP-N-acetylmuramoyl-L-alanyl-γ-D-glutamyl-L-lysyl-D-alanine ⇌ N-acetylmuramoyl-L-alanyl-γ-D-glutamyl-L-lysyl- D-alanyl-diphosphoundecaprenol + UMP(2-)  (intracellular)
   Genes: MetaCyc_GI4W_2050_MONOMER

46. MNXR62354_i, EC 2.4.1.227
   H(+) + N-acetylmuramoyl-L-alanyl-D-glutamyl-L-lysyl-D-alanine-diphosphoundecaprenyl-N-acetylglucosamine + UDP ⇌ N-acetylmuramoyl-L-alanyl-γ-D-glutamyl-L-lysyl- D-alanyl-diphosphoundecaprenol + UDP-N-acetyl-alpha-D-glucosamine(2-)  (intracellular)
   Genes: MetaCyc_GI4W_2047_MONOMER

47. MNXR62270_i, EC 2.4.1.227
   H(+) + N-acetylglucosamine--N-acetylmuramyl-(pentapeptide) pyrophosphoryl-decaprenol + UDP ⇌ N-acetylmuramoyl-pentapeptide-diphospho-decaprenol + UDP-N-acetyl-alpha-D-glucosamine(2-)  (intracellular)
   Genes: MetaCyc_GI4W_2047_MONOMER

48. MNXR62269_i, EC 2.7.8.-
   UDP-N-acetylmuramoyl-L-alanyl-D-glutamyl-6-carboxy-L-lysyl-D-alanyl-D-alanine + trans,octacis-decaprenyl phosphate ⇌ N-acetylmuramoyl-pentapeptide-diphospho-decaprenol + UMP(2-)  (intracellular)
   Genes: MetaCyc_GI4W_2050_MONOMER

49. MNXR14429_i, EC 3.1.3.2, 3.6.1.29, 3.6.1.5
   H(+) + 2 H(+) + UMP(2-) + 2 phosphate ⇌ UTP (3-) + 2 H2O  (intracellular)

50. MNXR24870_i, EC 2.7.7.59
   diphosphate(3-) + a uridylylated PII protein ⇌ a PII protein + UTP (3-)  (intracellular)
   Genes: MetaCyc_GI4W_1921_MONOMER

51. MNXR24364_i
   H2O + an oxidized flavodoxin + dUTP(3-) ⇌ UTP (3-) + a reduced flavodoxin  (intracellular)

52. MNXR24366_i
   H2O + dGTP(3-) + an oxidized flavodoxin ⇌ a reduced flavodoxin + GTP  (intracellular)

53. MNXR24363_i
   H2O + dCTP(3-) + an oxidized flavodoxin ⇌ a reduced flavodoxin + CTP(3-)  (intracellular)

54. MNXR49917_i, EC 1.97.1.4
   S-adenosyl-L-methionine + a reduced flavodoxin + a [formate C acetyltransferase]-glycine ⇌ a [formate C acetyltransferase]-glycin -2-yl radical + a flavodoxin semiquinone + 5'-deoxyadenosine + L-methionine zwitterion  (intracellular)
   Genes: MetaCyc_GI4W_1547_MONOMER

55. MNXR49860_i, EC 2.8.1.-
   H(+) + S-adenosyl-L-homocysteine + 5'-deoxyadenosine + L-methionine zwitterion + an unsulfurated sulfur acceptor + 2-methylthio-N-6-isopentyl adenosine-37 tRNA ⇌ 2 S-adenosyl-L-methionine + N-6-isopentyl adenosine-37 tRNA + S-sulfanyl-[acceptor]  (intracellular)
   Genes: MetaCyc_GI4W_579_MONOMER or MetaCyc_GI4W_1759_MONOMER

56. MNXR49618_i
   an L-cysteine desulfurase + S-sulfanyl-[acceptor] ⇌ an [L-cysteine desulfurase]-S-sulfanyl-L-cysteine + a sulfur acceptor  (intracellular)
   Genes: MetaCyc_GI4W_377_MONOMER

57. MNXR24160_i, EC 2.8.1.7
   L-cysteine zwitterion + an L-cysteine desulfurase ⇌ L-alanine zwitterion + an [L-cysteine desulfurase]-S-sulfanyl-L-cysteine  (intracellular)
   Genes: MetaCyc_GI4W_377_MONOMER

58. MNXR22178_i, EC 2.8.1.11
   a carboxy-adenylated small subunit of molybdopterin synthase + an [L-cysteine desulfurase]-S-sulfanyl-L-cysteine ⇌ a thiocarboxylated small subunit of molybdopterin synthase + AMP + an L-cysteine desulfurase  (intracellular)

59. MNXR63500_i, EC 2.8.1.12
   2 a small subunit of molybdopterin synthase + molybdopterin(3-) ⇌ 2 a thiocarboxylated small subunit of molybdopterin synthase + precursor Z + H2O  (intracellular)
   Genes: MetaCyc_GI4W_641_MONOMER

60. MNXR9544_i, EC 4.1.99.18
   diphosphate(3-) + precursor Z ⇌ GTP  (intracellular)
   Genes: MetaCyc_GI4W_638_MONOMER

61. MNXR37414_i, EC 2.3.1.47
   H(+) + a pimelyl-[acp] + L-alanine zwitterion ⇌ 8-amino-7-oxononanoic acid zwitterion + CO(2) + holo-[acyl-carrier protein]  (intracellular)
   Genes: MetaCyc_GI4W_725_MONOMER

62. MNXR64018_i, EC 2.3.1.41
   a cis-delta19-C38:1-[acp] + a malonyl-[acp] ⇌ a cis-delta21-3-oxo-C40:1-[acp] + CO(2) + holo-[acyl-carrier protein]  (intracellular)
   Genes: MetaCyc_GI4W_1694_MONOMER or MetaCyc_GI4W_1776_MONOMER or MetaCyc_GI4W_3552_MONOMER

63. MNXR64043_i, EC 1.1.1.100
   H(+) + a cis-delta21-3-oxo-C40:1-[acp] + NADPH ⇌ a cis-delta21-3-hydroxyC40:1-[acp] + NADP(+)  (intracellular)
   Genes: MetaCyc_GI4W_1692_MONOMER

64. MNXR22342_i, EC 1.1.1.145
   H(+) + NADPH + 3-[(3aS,4S,7aS)-7a-methyl-1,5-dioxo-octahydro-1H-inden-4-yl]propanoyl-CoA ⇌ 5-hydroxy-3-[(3aS,4S,5R,7aS)-7a-methyl-1,5-dioxo-octahydro-1H-inden-4-yl]propanoyl-CoA + NADP(+)  (intracellular)

65. MNXR62680_i, EC 1.3.99.-
   AH2 + (2E)-3-[(3aS,4S,5R,7aS)-5-hydroxy-7a-methyl-1-oxo-octahydro-1H-inden-4-yl]prop-2-enoyl-CoA ⇌ 5-hydroxy-3-[(3aS,4S,5R,7aS)-7a-methyl-1,5-dioxo-octahydro-1H-inden-4-yl]propanoyl-CoA + an oxidized electron acceptor  (intracellular)

66. MNXR62003_i, EC 1.1.99.13
   AH2 + 3'-ketolactose ⇌ an oxidized electron acceptor + alpha-lactose  (intracellular)

67. formate:acceptor oxidoreductase, EC 1.1.99.33
   H(+) + formate + an oxidized electron acceptor ⇌ CO(2) + AH2  (intracellular)
   Genes: MetaCyc_GI4W_1210_MONOMER
   KEGG R09481

68. MNXR62055_i, EC 1.14.-.-
   H2O + 3-demethylubiquinol-8 + an oxidized electron acceptor ⇌ 5-methoxy-2-methyl-3-octaprenylhydroquinone + AH2 + dioxygen  (intracellular)
   Genes: MetaCyc_GI4W_580_MONOMER

69. MNXR36762_i, EC 2.1.1.201
   H(+) + 5-methoxy-2-methyl-3-octaprenylhydroquinone + S-adenosyl-L-homocysteine ⇌ S-adenosyl-L-methionine + 6-methoxy-2-octaprenylhydroquinone  (intracellular)
   Genes: MetaCyc_GI4W_2476_MONOMER

70. MNXR36761_i, EC 1.14.13.-
   H2O + NADP(+) + 6-methoxy-2-octaprenylhydroquinone ⇌ H(+) + 2-methoxy-6-(all-trans-octaprenyl)phenol + dioxygen + NADPH  (intracellular)
   Genes: MetaCyc_GI4W_2119_MONOMER or MetaCyc_GI4W_2120_MONOMER

71. MNXR63351_i
   2 H(+) + H2O + dioxygen + 4-Imidazolone-5-propanoate ⇌ NH4(+) + formate + 4-oxoglutaramate  (intracellular)

72. MNXR22864_i
   H2O + formyl-isoglutamine ⇌ formate + L-isoglutamine  (intracellular)

73. glycinamide ribonucleotide transformylase, EC 2.1.2.-
   H(+) + N(2)-formyl-N(1)-(5-phospho-D-ribosyl)glycinamide(2-) + ADP + phosphate ⇌ ATP + formate + N(1)-(5-phospho-D-ribosyl)glycinamide(1-)  (intracellular)
   Genes: MetaCyc_GI4W_940_MONOMER
   KEGG R06974

74. GTP 7,8-8,9-dihydrolase, EC 3.5.4.16
   H2O + GTP ⇌ H(+) + formate + 7,8-dihydroneopterin 3'-triphosphate(4-)  (intracellular)
   Genes: MetaCyc_GI4W_3421_MONOMER
   KEGG R00424

75. MNXR22734_i, EC 6.3.4.3
   ADP + an N10-formyl-tetrahydrofolate + phosphate ⇌ a tetrahydrofolate-glutamate + ATP + formate  (intracellular)
   Genes: MetaCyc_GI4W_3419_MONOMER

76. Formyl-L-methionyl peptide amidohydrolase, EC 3.5.1.88
   H2O + formyl-L-methionyl peptide ⇌ H(+) + formate + methionyl peptide  (intracellular)
   Genes: MetaCyc_GI4W_2510_MONOMER or MetaCyc_GI4W_3988_MONOMER
   KEGG R05635

77. MNXR22038_i
   H(+) + a reduced hydrogenase 3 + CO(2) ⇌ an oxidized hydrogenase 3 + formate  (intracellular)
   Genes: MetaCyc_GI4W_1210_MONOMER

78. MNXR62576_i
   2 H(+) + a reduced hydrogenase 3 ⇌ an oxidized hydrogenase 3 + H2  (intracellular)

79. MNXR37108_i, EC 6.3.2.17
   a tetrahydrofolate-glutamate + ATP + L-glutamate ⇌ a tetrahydrofolate-glutamate + ADP + phosphate  (intracellular)

80. Cystathionine L-homocysteine-lyase (deaminating), EC 4.4.1.8
   H2O + cystathionine ⇌ homocysteine zwitterion + NH4(+) + pyruvate  (intracellular)
   Genes: VC0395_A1276
   KEGG R01285

81. MNXR24226_i
   H(+) + NH4(+) ⇌ NH4(+)  (intracellular)

82. MNXR62931_i, EC 1.4.3.19
   H(+) + 2-iminoacetate + H2O ⇌ NH4(+) + glyoxylate  (intracellular)

83. MNXR3074_i, EC 4.1.3.1
   D-threo-isocitrate(3-) ⇌ succinate(2-) + glyoxylate  (intracellular)
   Genes: MetaCyc_GI4W_367_MONOMER

84. R02508, EC 2.5.1.48
   H(+) + succinate(2-) + cystathionine ⇌ L-cysteine zwitterion + O-succinyl-L-homoserinate(1-)  (intracellular)
   Genes: VC0395_A2256
   KEGG R02508

85. O3-acetyl-L-serine:thiosulfate 2-amino-2-carboxyethyltransferase (reducing, L-cysteine-forming), EC 2.5.1.47, 2.5.1.49, 4.2.99.8
   H(+) + thioredoxin + trioxidosulfanidosulfate(1-) + O-acetyl-L-serine zwitterion ⇌ thioredoxin disulfide + acetate + L-cysteine zwitterion + HSO(3)(-)  (intracellular)
   Genes: VC0395_A0064 or VC0395_A0489 or VC0395_A0579
   KEGG R04859

86. citrate oxaloacetate-lyase (forming acetate from the pro-S carboxymethyl group of citrate), EC 4.1.3.6
   citrate ⇌ acetate + oxaloacetate  (intracellular)
   Genes: VC0395_A0324 or VC0395_A0325 or VC0395_A0326 or VC0395_A1678 or MetaCyc_GI4W_424_MONOMER or MetaCyc_GI4W_425_MONOMER or MetaCyc_GI4W_426_MONOMER
   KEGG R00362

87. phenyl acetate acetylhydrolase, EC 3.1.1.2
   H2O + phenyl acetate ⇌ H(+) + acetate + phenol  (intracellular)
   Genes: MetaCyc_GI4W_3584_MONOMER
   KEGG R01241, R07342

88. MNXR32316_i, EC 2.1.1.152
   H(+) + S-adenosyl-L-homocysteine + acetate + precorrin-6A ⇌ precorrin-5(8-) + S-adenosyl-L-methionine + H2O  (intracellular)

89. MNXR62487_i, EC 2.1.1.166
   H(+) + 2-O-methyluridine2552 in 23S rRNA + S-adenosyl-L-homocysteine ⇌ uridine2552 in 23S rRNA + S-adenosyl-L-methionine  (intracellular)
   Genes: MetaCyc_GI4W_274_MONOMER

90. MNXR23718_i, EC 2.1.1.64
   H(+) + ubiquinol-7 + S-adenosyl-L-homocysteine ⇌ S-adenosyl-L-methionine + 3-demethylubiquinol-7  (intracellular)
   Genes: MetaCyc_GI4W_966_MONOMER

91. MNXR37817_i, EC 2.1.1.133
   S-adenosyl-L-homocysteine + cobalt-precorrin-5A ⇌ S-adenosyl-L-methionine + cobalt-precorrin-4  (intracellular)
   Genes: MetaCyc_GI4W_2198_MONOMER

92. MNXR37816_i, EC 2.1.1.131
   H(+) + S-adenosyl-L-methionine + cobalt-precorrin-3 ⇌ S-adenosyl-L-homocysteine + cobalt-precorrin-4  (intracellular)
   Genes: MetaCyc_GI4W_2198_MONOMER

93. MNXR19361_i, EC 2.1.1.77
   H(+) + S-adenosyl-L-homocysteine + a protein L-β-isoaspartate α-methyl ester ⇌ S-adenosyl-L-methionine + a [protein]-L-β-isoaspartate  (intracellular)
   Genes: MetaCyc_GI4W_177_MONOMER

94. MNXR20781_i, EC 1.97.1.-
   S-adenosyl-L-methionine + an inactive ribonucleoside triphosphate reductase ⇌ an active ribonucleoside triphosphate reductase + 5'-deoxyadenosine + L-methionine zwitterion  (intracellular)
   Genes: MetaCyc_GI4W_3311_MONOMER

95. MNXR49040_i, EC 2.8.1.6
   H(+) + biotin + 2 5'-deoxyadenosine + 2 L-methionine zwitterion + an unsulfurated sulfur acceptor ⇌ dethiobiotin(1-) + 2 S-adenosyl-L-methionine + S-sulfanyl-[acceptor]  (intracellular)
   Genes: MetaCyc_GI4W_724_MONOMER

96. MNXR62633_i, EC 2.8.1.7
   H(+) + L-cysteine zwitterion + a sulfur acceptor ⇌ L-alanine zwitterion + S-sulfanyl-[acceptor]  (intracellular)
   Genes: MetaCyc_GI4W_377_MONOMER

97. MNXR37815_i, EC 2.1.1.151
   H(+) + S-adenosyl-L-homocysteine + cobalt-precorrin-3 ⇌ S-adenosyl-L-methionine + cobalt-precorrin-2  (intracellular)

98. MNXR63613_i, EC 4.99.1.3
   4 H(+) + cobalt-precorrin-2 ⇌ precorrin-2(7-) + Co(2+)  (intracellular)

99. MNXR6043_i, EC 2.1.1.107
   S-adenosyl-L-homocysteine + precorrin-2(7-) ⇌ S-adenosyl-L-methionine + precorrin-1(8-)  (intracellular)
   Genes: MetaCyc_GI4W_2198_MONOMER

100. S-adenosyl-L-methionine:uroporphyrinogen-III C-methyltransferase, EC 2.1.1.107
   H(+) + S-adenosyl-L-homocysteine + precorrin-1(8-) ⇌ S-adenosyl-L-methionine + uroporphyrinogen III(8-)  (intracellular)
   Genes: MetaCyc_GI4W_2198_MONOMER
   KEGG R07237

101. MNXR1632_i, EC 2.1.1.64
   H(+) + S-adenosyl-L-homocysteine + ubiquinol-8 ⇌ S-adenosyl-L-methionine + 3-demethylubiquinol-8  (intracellular)

102. MNXR17541_i, EC 2.1.1.-
   H(+) + S-adenosyl-L-homocysteine + cobalt-precorrin-7 ⇌ S-adenosyl-L-methionine + cobalt-precorrin-6B  (intracellular)

103. MNXR1262_i
   H(+) + cobalt-precorrin-6A + NADPH ⇌ cobalt-precorrin-6B + NADP(+)  (intracellular)

104. MNXR63293_i, EC 1.2.1.-
   H2O + 3-ammoniopropanal + NADP(+) ⇌ 2 H(+) + beta-alanine zwitterion + NADPH  (intracellular)
   Genes: MetaCyc_GI4W_444_MONOMER or MetaCyc_GI4W_1501_MONOMER or MetaCyc_GI4W_3040_MONOMER

105. 5,6,7,8-tetrahydropteridine:NADP+ oxidoreductase, EC 1.5.1.34
   H(+) + 6,7-dihydropteridine + NADPH ⇌ 5,6,7,8-tetrahydropteridine + NADP(+)  (intracellular)
   Genes: MetaCyc_GI4W_3444_MONOMER
   KEGG R07355

106. MNXR62624_i, EC 1.1.1.36
   H(+) + β-ketovaleryl-CoA + NADPH ⇌ (R)-3-hydroxyvaleryl-CoA + NADP(+)  (intracellular)
   Genes: MetaCyc_GI4W_3494_MONOMER

107. primary_alcohol:NADP+ oxidoreductase, EC 1.1.1.2, 1.1.1.71
   H(+) + aldehyde + NADPH ⇌ NADP(+) + a primary alcohol  (intracellular)
   Genes: MetaCyc_GI4W_1704_MONOMER or MetaCyc_GI4W_2530_MONOMER
   KEGG R00625, R07328

108. Glycerophosphodiester glycerophosphohydrolase, EC 3.1.4.46
   H2O + glycerol 1-phosphodiester ⇌ H(+) + sn-glycerol 3-phosphate(2-) + a primary alcohol  (intracellular)
   Genes: MetaCyc_GI4W_1250_MONOMER or MetaCyc_GI4W_2867_MONOMER
   KEGG R00857

109. phosphate-monoester phosphohydrolase, EC 3.1.3.1, 3.1.3.2
   a primary alcohol + phosphate ⇌ phosphate monoester (0) + H2O  (intracellular)
   Genes: MetaCyc_GI4W_176_MONOMER
   KEGG R00626

110. MNXR37387_i, EC 1.1.2.8
   a primary alcohol + 2 an oxidized cytochrome c550 ⇌ aldehyde + 2 a reduced cytochrome c550  (intracellular)
   Genes: MetaCyc_GI4W_1704_MONOMER

111. 2-oxo-acid carboxy-lyase (aldehyde-forming), EC 4.1.1.1
   H(+) + a 2-oxocarboxylate ⇌ CO(2) + aldehyde  (intracellular)
   Genes: MetaCyc_GI4W_1900_MONOMER
   KEGG R00636

112. MNXR37386_i, EC 1.1.2.7
   2 an oxidized cytochrome cL + a primary alcohol ⇌ 2 a reduced cytochrome cL + aldehyde  (intracellular)
   Genes: MetaCyc_GI4W_1704_MONOMER

113. alcohol:azurin oxidoreductase, EC 1.1.9.1
   a primary alcohol + an oxidized azurin ⇌ aldehyde + a reduced azurin  (intracellular)
   Genes: MetaCyc_GI4W_1704_MONOMER
   KEGG R09480

114. R03758, EC 1.1.1.103
   2 H(+) + L-2-amino-3-oxobutanoate ⇌ ammonioacetone + CO(2)  (intracellular)
   KEGG R03758

115. MNXR63219_i
   H(+) + a 2(R)-hydroperoxy fatty acid ⇌ CO(2) + H2O + fatty aldehyde  (intracellular)

116. MNXR63220_i, EC 1.2.1.3
   H2O + fatty aldehyde + NAD(+) ⇌ H(+) + NADH(2-) + fatty acid anion  (intracellular)
   Genes: MetaCyc_GI4W_444_MONOMER or MetaCyc_GI4W_1501_MONOMER or MetaCyc_GI4W_3040_MONOMER

117. Acyl-CoA hydrolase, EC 3.1.2.18, 3.1.2.19, 3.1.2.20
   H2O + acyl-CoA ⇌ H(+) + CoA + fatty acid anion  (intracellular)
   Genes: MetaCyc_GI4W_675_MONOMER or MetaCyc_GI4W_1520_MONOMER
   KEGG R00383

118. Acyl phosphate phosphohydrolase, EC 3.6.1.7
   H(+) + fatty acid anion + phosphate ⇌ acyl monophosphate + H2O  (intracellular)
   Genes: MetaCyc_GI4W_1059_MONOMER
   KEGG R00539

119. 1,2-Diacyl-sn-glycerol acylhydrolase, EC 3.1.1.-, 3.1.1.3
   H2O + 1,2-diacyl-sn-glycerol ⇌ H(+) + 2-acylglycerol + fatty acid anion  (intracellular)
   KEGG R02688

120. MNXR63184_i
   2-acylglycerol ⇌ a monoacylglycerol  (intracellular)

121. MNXR22309_i, EC 1.1.1.145
   H(+) + NADH(2-) + cholest-5-en-3-one ⇌ cholesterol + NAD(+)  (intracellular)

122. MNXR11020_i, EC 1.1.3.6
   cholesterol + dioxygen ⇌ hydrogen peroxide + cholest-5-en-3-one  (intracellular)

123. MNXR22310_i, EC 5.3.3.1
   cholest-4-en-3-one ⇌ cholest-5-en-3-one  (intracellular)

124. MNXR37719_i, EC 1.5.1.-
   5,6,7,8-tetrahydrobiopterin + NAD(+) ⇌ H(+) + NADH(2-) + 7,8-dihydrobiopterin  (intracellular)
   Genes: MetaCyc_GI4W_3444_MONOMER

125. MNXR37718_i, EC 4.2.1.96
   4a-hydroxytetrahydrobiopterin ⇌ H2O + 7,8-dihydrobiopterin  (intracellular)
   Genes: MetaCyc_GI4W_3273_MONOMER

126. MNXR61443_i, EC 1.1.1.178
   H(+) + NADH(2-) + 2-methylacetoacetyl-CoA(4-) ⇌ 2-methyl-3-hydroxybutyryl-CoA + NAD(+)  (intracellular)
   Genes: MetaCyc_GI4W_3494_MONOMER

127. MNXR64201_i, EC 4.2.1.17
   H2O + 2-methylbut-2-enoyl-CoA ⇌ 2-methyl-3-hydroxybutyryl-CoA  (intracellular)
   Genes: MetaCyc_GI4W_1644_MONOMER

128. Secondary_alcohol:NAD+ oxidoreductase, EC 1.1.1.1, 1.1.1.-
   H(+) + NADH(2-) + ketone ⇌ a secondary alcohol + NAD(+)  (intracellular)
   Genes: MetaCyc_GI4W_1704_MONOMER or MetaCyc_GI4W_2530_MONOMER
   KEGG R00624

129. MNXR22555_i, EC 1.2.1.3
   H2O + D-glyceraldehyde 3-phosphate + NAD(+) ⇌ 2 H(+) + NADH(2-) + 3-phospho-D-glycerate  (intracellular)
   Genes: MetaCyc_GI4W_444_MONOMER or MetaCyc_GI4W_1501_MONOMER or MetaCyc_GI4W_3040_MONOMER

130. MNXR22552_i, EC 1.1.1.-
   NADH(2-) + CO(2) + D-ribulose 5-phosphate(2-) ⇌ 6-phosphonatooxy-D-gluconate + NAD(+)  (intracellular)
   Genes: MetaCyc_GI4W_3204_MONOMER

131. Dihydrolipoamide:NAD+ oxidoreductase, EC 1.8.1.4
   H(+) + NADH(2-) + lipoamide ⇌ (R)-dihydrolipoamide + NAD(+)  (intracellular)
   Genes: MetaCyc_GI4W_2056_MONOMER or MetaCyc_GI4W_2275_MONOMER
   KEGG R01698

132. MNXR55828_i, EC 2.3.1.12
   (R)-dihydrolipoamide + acetyl-CoA(4-) ⇌ CoA + S-acetyldihydrolipoamide  (intracellular)
   Genes: MetaCyc_GI4W_2057_MONOMER

133. MNXR37261_i, EC 1.14.13.83
   H2O + NAD(+) + precorrin-3B ⇌ H(+) + NADH(2-) + precorrin-3A(7-) + dioxygen  (intracellular)

134. MNXR21032_i, EC 1.1.1.1
   H(+) + NADH(2-) + (5-hydroxyindol-3-yl)acetaldehyde ⇌ NAD(+) + 5-hydroxytryptophol  (intracellular)
   Genes: MetaCyc_GI4W_1704_MONOMER

135. MNXR22320_i, EC 1.1.1.35
   H(+) + NADH(2-) + 3,24-dioxocholest-4-en-26-oyl-CoA ⇌ NAD(+) + 24-hydroxy-3-oxocholest-4-en-26-oyl-CoA  (intracellular)

136. MNXR22319_i, EC 4.2.1.-
   H2O + 3-oxocholest-4,24-dien-26-oyl-CoA ⇌ 24-hydroxy-3-oxocholest-4-en-26-oyl-CoA  (intracellular)

137. NADH:acceptor oxidoreductase, EC 1.6.99.3, 1.6.99.5
   H(+) + NADH(2-) + an oxidized electron acceptor ⇌ AH2 + NAD(+)  (intracellular)
   Genes: MetaCyc_GI4W_3981_MONOMER or MetaCyc_GI4W_3983_MONOMER or MetaCyc_GI4W_1567_MONOMER
   KEGG R00281

138. MNXR62671_i, EC 1.3.99.-
   AH2 + 3-oxocholest-4,24-dien-26-oyl-CoA ⇌ 3-oxocholest-4-en-26-oyl-CoA + an oxidized electron acceptor  (intracellular)

139. MNXR62670_i, EC 6.2.1.3
   2 H(+) + 3-oxocholest-4-en-26-oate + CoA + ATP ⇌ diphosphate(3-) + AMP + 3-oxocholest-4-en-26-oyl-CoA  (intracellular)
   Genes: MetaCyc_GI4W_1655_MONOMER

140. MNXR55353_i, EC 6.2.1.3
   diphosphate(3-) + (Z)-15-tetracosenoyl-CoA + AMP ⇌ CoA + ATP + nervonate  (intracellular)
   Genes: MetaCyc_GI4W_1655_MONOMER

141. MNXR63924_i, EC 2.4.1.-
   2 H(+) + diphosphate(3-) + AMP + glutamyl-queuosine at position 34 of a tRNAAsp ⇌ ATP + L-glutamate + queuosine at position 34 of a tRNAAsp  (intracellular)
   Genes: MetaCyc_GI4W_235_MONOMER

142. MNXR38010_i, EC 6.3.2.-
   ATP + alpha-N-peptidyl-L-glutamate + L-glutamate ⇌ a [protein] α-L-glu-α-L-glu + ADP + phosphate  (intracellular)
   Genes: MetaCyc_GI4W_1939_MONOMER

143. MNXR37834_i
   H2O + GDP-4-dehydro-6-deoxy-alpha-D-mannose(2-) + L-glutamate ⇌ 2 H(+) + GDP-D-perosamine + 2-oxoglutarate  (intracellular)
   Genes: MetaCyc_GI4W_2647_MONOMER

144. L-glutamate:ferredoxin oxidoreductase (deaminating), EC 1.4.7.1
   3 H(+) + NH4(+) + 2 reduced ferredoxin + 2-oxoglutarate ⇌ 2 oxidized ferredoxin + H2O + L-glutamate  (intracellular)
   Genes: MetaCyc_GI4W_2020_MONOMER
   KEGG R10086

145. MNXR57132_i, EC 1.2.7.4
   H(+) + CO(2) + reduced ferredoxin ⇌ oxidized ferredoxin + H2O + carbon monoxide  (intracellular)

146. MNXR61853_i, EC 2.3.1.169
   CoA + a [methyl-Co(III) corrinoid Fe-S protein] + carbon monoxide ⇌ acetyl-CoA(4-) + a [Co(I) corrinoid Fe-S protein]  (intracellular)

147. MNXR20546_i, EC 2.1.1.258
   5-methyltetrahydrofolate(2-) + a [Co(I) corrinoid Fe-S protein] ⇌ (6S)-5,6,7,8-tetrahydrofolate + a [methyl-Co(III) corrinoid Fe-S protein]  (intracellular)

148. R09093
   (6R)-5,10-methylenetetrahydrofolate + H2O ⇌ formaldehyde + (6S)-5,6,7,8-tetrahydrofolate  (intracellular)
   KEGG R09093

149. methanol:hydrogen-peroxide oxidoreductase, EC 1.11.1.21, 1.11.1.6, 1.11.1.7
   2 H2O + formaldehyde ⇌ methanol + hydrogen peroxide  (intracellular)
   Genes: VC0395_A1188 or VC0395_A1166
   KEGG R00602